# Cardiolipin Biosynthesis CL(14:0/18:1(9Z)/22:5(7Z,10Z,13Z,16Z,19Z)/18:0) (SMP0220992)

Organism: Homo sapiens
Category: Metabolite Pathway / Metabolic

## Description
Cardiolipin (CL) is an important component of the inner mitochondrial membrane where it constitutes about 20% of the total lipid composition. It is essential for the optimal function of numerous enzymes that are involved in mitochondrial energy metabolism (Wikipedia). Cardiolipin biosynthesis occurs mainly in the mitochondria, but there also exists an alternative synthesis route for CDP-diacylglycerol that takes place in the endoplasmic reticulum. This second route may supplement this pathway. All membrane-localized enzymes are coloured dark green in the image. First, dihydroxyacetone phosphate (or glycerone phosphate) from glycolysis is used by the cytosolic enzyme glycerol-3-phosphate dehydrogenase [NAD(+)] to synthesize sn-glycerol 3-phosphate. Second, the mitochondrial outer membrane enzyme glycerol-3-phosphate acyltransferase esterifies an acyl-group to the sn-1 position of sn-glycerol 3-phosphate to form 1-acyl-sn-glycerol 3-phosphate (lysophosphatidic acid or LPA). Third, the enzyme 1-acyl-sn-glycerol-3-phosphate acyltransferase converts LPA into phosphatidic acid (PA or 1,2-diacyl-sn-glycerol 3-phosphate) by esterifying an acyl-group to the sn-2 position of the glycerol backbone. PA is then transferred to the inner mitochondrial membrane to continue cardiolipin synthesis. Fourth, magnesium-dependent phosphatidate cytidylyltransferase catalyzes the conversion of PA into CDP-diacylglycerol. Fifth, CDP-diacylglycerol--glycerol-3-phosphate 3-phosphatidyltransferase synthesizes phosphatidylglycerophosphate (PGP). Sixth, phosphatidylglycerophosphatase and protein-tyrosine phosphatase dephosphorylates PGP to form phosphatidylglycerol (PG). Last, cardiolipin synthase catalyzes the synthesis of cardiolipin by transferring a phosphatidyl group from a second CDP-diacylglycerol to PG. It requires a divalent metal cation cofactor.

## Reactions among these elements
1. Dihydroxyacetone phosphate + NADH => Glycerol 3-phosphate + NAD; catalyst: Glycerol-3-phosphate dehydrogenase [NAD(+)], cytoplasmic (GPD1)
2. CDP-DG(14:0/18:1(9Z)) + Glycerol 3-phosphate => PGP(14:0/18:1(9Z)) + Cytidine monophosphate; catalyst: CDP-diacylglycerol--glycerol-3-phosphate 3-phosphatidyltransferase, mitochondrial
3. Tetradecanoyl-CoA  + Glycerol 3-phosphate => Coenzyme A + LysoPA(14:0/0:0); catalyst: Glycerol-3-phosphate acyltransferase (GPAM), glycerol-3-phosphate acyltransferase
4. LysoPA(14:0/0:0) + Oleoyl-CoA => Coenzyme A + PA(14:0/18:1(9Z)); catalyst: 1-Acyl-sn-glycerol-3-phosphate acyltransferase epsilon

## Proteins
Glycerol-3-phosphate dehydrogenase [NAD(+)], cytoplasmic (GPD1, P21695); 1-Acyl-sn-glycerol-3-phosphate acyltransferase epsilon (AGPAT5, Q9NUQ2); Phosphatidate cytidylyltransferase 2 (CDS2, O95674); CDP-diacylglycerol--glycerol-3-phosphate 3-phosphatidyltransferase, mitochondrial (PGS1, Q32NB8); Phosphatidylglycerophosphatase and protein-tyrosine phosphatase 1 (PTPMT1, Q8WUK0); Cardiolipin synthase (CRLS1, Q9UJA2); Glycerol-3-phosphate acyltransferase

## Genes in the diagram
GPAM

## Metabolites
CDP-DG(14:0/18:1(9Z)); Coenzyme A; Cytidine monophosphate; Cytidine triphosphate; Dihydroxyacetone phosphate; Glycerol 3-phosphate; Hydrogen Ion; LysoPA(14:0/0:0); NAD; NADH; Oleoyl-CoA; PA(14:0/18:1(9Z)); PG(16:0/16:0); PGP(14:0/18:1(9Z)); Phosphate; Pyrophosphate; Tetradecanoyl-CoA ; Water

## References
PMID 16678169, PMID 21173190, PMID 22409430, PMID 18238778, PMID 24549054, PMID 7772607, PMID 14702039, PMID 17974005